One subsystem of MegaModel for ASV00177;seqs=186095;samples=840 from 1 members (ModelSEED/MicrobiomeNotebooks), a genome-scale metabolic model of an organism or community that the file does not name: 9 reactions and 8 genes.
The model file names no subsystems; reactions are grouped by the subsystem or pathway that their identifiers have in BiGG, VMH, KEGG or MetaCyc, so a group may be only a fragment of its pathway.

1. 2-Deoxy-D-ribose-5-phosphate acetaldehyde-lyase, EC 4.1.2.4
   2-deoxy-D-ribose 5-phosphate(2-) ⇌ Acetaldehyde + Glyceraldehyde 3-phosphate  (cytosol)
   Genes: ADH68_RS06190

2. 2-dehydro-3-deoxy-D-gluconate-6-phosphate, EC 4.1.2.14
   2-Dehydro-3-deoxy-D-gluconate 6-phosphate ⇌ Glyceraldehyde 3-phosphate + Pyruvate  (cytosol)
   Genes: ADH68_RS12750 and ADH68_RS12750

3. Transketolase, EC 2.2.1.1
   alpha-D-Ribose 5-phosphate + D-xylulose 5-phosphate(2-) ⇌ Glyceraldehyde 3-phosphate + Sedoheptulose 7-phosphate  (cytosol)
   Genes: ADH68_RS03825

4. Transketolase, EC 2.2.1.1
   D-Erythrose 4-phosphate + D-xylulose 5-phosphate(2-) ⇌ D-Fructose 6-phosphate + Glyceraldehyde 3-phosphate  (cytosol)
   Genes: ADH68_RS03825

5. ATPSedoheptulose 7-phosphate 1-phosphotransferase, EC 2.7.1.11
   Sedoheptulose 7-phosphate + ATP → ADP + H+ + Sedoheptulose 1,7-bisphosphate  (cytosol)
   Genes: ADH68_RS05005

6. Sedoheptulose 1,7-bisphosphate D-glyceraldehyde-3-phosphate-lyase, EC 4.1.2.13
   Sedoheptulose 1,7-bisphosphate ⇌ Dihydroxyacetone phosphate + D-Erythrose 4-phosphate  (cytosol)
   Genes: ADH68_RS07900

7. alpha-D-Glucose 6-phosphate ketol-isomerase, EC 5.3.1.9
   D-Glucose 6-phosphate ⇌ beta-D-glucose 6-phosphate  (cytosol)
   Genes: ADH68_RS05675

8. Ribose-5-Phosphate Isomerase, EC 5.3.1.6
   alpha-D-Ribose 5-phosphate ⇌ D-ribulose 5-phosphate(2-)  (cytosol)
   Genes: ADH68_RS05780

9. Ribulose 5-Phosphate 3-Epimerase, EC 5.1.3.1
   D-ribulose 5-phosphate(2-) ⇌ D-xylulose 5-phosphate(2-)  (cytosol)
   Genes: ADH68_RS10760

Subsystem: Pentose phosphate pathway